SRR9222483.asm1 (Gibbons-Lab/2021_microbiome_course_data): Transport, extracellular
Organism: an organism or community that the file does not name
51 reactions and 31 genes.
The model file names no subsystems; reactions are grouped by the subsystem or pathway that their identifiers have in BiGG, VMH, KEGG or MetaCyc, so a group may be only a fragment of its pathway.

1. L arabinitol transport via passive diffusion (ABTt)
   L Arabinitol [extracellular space] <=> L Arabinitol [cytosol]

2. Acetaldehyde reversible transport (ACALDt)
   Acetaldehyde [extracellular space] <=> Acetaldehyde [cytosol]
   Genes: none (spontaneous)

3. Transport of N-Acetyl-L-Glutamate, Diffusion (ACGLUtd)
   N-Acetyl-L-glutamate [cytosol] <=> N-Acetyl-L-glutamate [extracellular space]

4. N-acetylneuraminate proton symport (ACNAMt2)
   N-Acetylneuraminate [extracellular space] + H+ [extracellular space] => N-Acetylneuraminate [cytosol] + H+ [cytosol]

5. L alanine reversible transport via proton symport (ALAt2r)
   L-Alanine [extracellular space] + H+ [extracellular space] => L-Alanine [cytosol] + H+ [cytosol]
   Genes: k141_100_36

6. Alanine-Sodium symporter (ALAt4)
   L-Alanine [extracellular space] + Sodium [extracellular space] => L-Alanine [cytosol] + Sodium [cytosol]
   Genes: k141_100_36 or k141_100_45 or k141_140_11

7. L arganine reversible transport via proton symport (ARGt2r)
   L-Arginine [extracellular space] + H+ [extracellular space] => L-Arginine [cytosol] + H+ [cytosol]
   Genes: k141_140_11

8. ARGtiDF (ARGt5r)
   L-Arginine [extracellular space] <=> L-Arginine [cytosol]
   Genes: k141_140_11

9. L-asparagine transport in via sodium symport (ASNt4)
   L-Asparagine [extracellular space] + Sodium [extracellular space] => L-Asparagine [cytosol] + Sodium [cytosol]
   Genes: k141_100_45

10. Benzoate transport (diffusion) (BZt)
   Benzoate [extracellular space] <=> Benzoate [cytosol]
   Genes: none (spontaneous)

11. CAATPS
   ATP [cytosol] + 2 Calcium [cytosol] + H2O [cytosol] => ADP [cytosol] + 2 Calcium [extracellular space] + H+ [extracellular space] + Phosphate [cytosol]
   Genes: k141_165_34

12. CO2 transporter via diffusion (CO2t)
   CO2 [extracellular space] <=> CO2 [cytosol]
   Genes: none (spontaneous)

13. Cytidine transport in via sodium symport (CYTDt4)
   Cytidine [extracellular space] + Sodium [extracellular space] => Cytidine [cytosol] + Sodium [cytosol]
   Genes: k141_148_13

14. Deoxyadenosine transport in via proton symport (DADNt2)
   Deoxyadenosine [extracellular space] + H+ [extracellular space] => Deoxyadenosine [cytosol] + H+ [cytosol]
   Genes: k141_148_13

15. Deoxycytidine transport in via proton symport (DCYTt2)
   Deoxycytidine [extracellular space] + H+ [extracellular space] => Deoxycytidine [cytosol] + H+ [cytosol]
   Genes: k141_148_13

16. Deoxyguanosine transport in via proton symport (DGSNt2)
   Deoxyguanosine [extracellular space] + H+ [extracellular space] => Deoxyguanosine [cytosol] + H+ [cytosol]
   Genes: k141_148_13

17. Deoxyinosine transport in via proton symport (DINSt2)
   Deoxyinosine [extracellular space] + H+ [extracellular space] => Deoxyinosine [cytosol] + H+ [cytosol]
   Genes: k141_148_13

18. Deoxyribose transport via ABC system (DRIBabc)
   ATP [cytosol] + Deoxyribose [extracellular space] + H2O [cytosol] => ADP [cytosol] + Deoxyribose [cytosol] + H+ [cytosol] + Phosphate [cytosol]
   Genes: k141_136_84

19. Deoxyuridine transport in via proton symport (DURIt2)
   Deoxyuridine [extracellular space] + H+ [extracellular space] => Deoxyuridine [cytosol] + H+ [cytosol]
   Genes: k141_148_13

20. Iron  II  transport (FE2t)
   Fe2+ [extracellular space] => Fe2+ [cytosol]
   Genes: k141_130_3 or k141_158_12 or k141_175_12 or k141_209_26 or k141_45_18

21. D-glucose transport in via proton symport (GLCt2)
   D-Glucose [extracellular space] + H+ [extracellular space] => D-Glucose [cytosol] + H+ [cytosol]
   Genes: k141_136_31 or k141_64_112

22. Glycolate transport via diffusion (GLYCLTt)
   Glycolate [extracellular space] <=> Glycolate [cytosol]

23. Glycine reversible transport via proton symport (GLYt2r)
   Glycine [extracellular space] + H+ [extracellular space] => Glycine [cytosol] + H+ [cytosol]
   Genes: k141_100_36

24. Glycine transport via sodium symport (GLYt4)
   Glycine [extracellular space] + Sodium [extracellular space] => Glycine [cytosol] + Sodium [cytosol]
   Genes: k141_100_45

25. Guanine transport (GUAt)
   Guanine [extracellular space] <=> Guanine [cytosol]
   Genes: k141_65_14

26. Guanine reversible transport via proton symport (GUAt2r)
   Guanine [extracellular space] + H+ [extracellular space] => Guanine [cytosol] + H+ [cytosol]
   Genes: k141_174_58

27. H2O transport via diffusion (H2Ot)
   H2O [extracellular space] <=> H2O [cytosol]
   Genes: k141_136_31 or k141_174_68 (can also be spontaneous)

28. Hypoxanthine reversible transport via proton symport (HXANt2r)
   H+ [extracellular space] + Hypoxanthine [extracellular space] => H+ [cytosol] + Hypoxanthine [cytosol]
   Genes: k141_174_58

29. Potassium reversible transport  via proton symport (Kt2r)
   H+ [extracellular space] + Potassium [extracellular space] => H+ [cytosol] + Potassium [cytosol]
   Genes: k141_142_11

30. Lactose transport via proton symport (LCTSt)
   H+ [extracellular space] + Lactose [extracellular space] => H+ [cytosol] + Lactose [cytosol]

31. LYStiDF (LYSt5r)
   L-Lysine [extracellular space] <=> L-Lysine [cytosol]
   Genes: k141_140_11

32. D mannose transport in via proton symport (MANt2)
   H+ [extracellular space] + D-Mannose [extracellular space] => H+ [cytosol] + D-Mannose [cytosol]
   Genes: k141_100_12 or k141_142_7

33. Nicotinic acid transport (NACt)
   Nicotinate [extracellular space] <=> Nicotinate [cytosol]

34. Sodium transport (uniport) (NAt)
   Sodium [extracellular space] => Sodium [cytosol]
   Genes: k141_136_31 or k141_174_68

35. Sodium proton antiporter  HNA is 11 (NAt3_1)
   H+ [extracellular space] + Sodium [cytosol] => H+ [cytosol] + Sodium [extracellular space]
   Genes: k141_135_30 or k141_13_3 or k141_160_8 or k141_214_1 or k141_28_1 or k141_79_15

36. Nicotinamide acid uptake (NCAMUP)
   Nicotinamide [extracellular space] <=> Nicotinamide [cytosol]

37. NO transport (diffusion) (NOt)
   Nitric oxide [extracellular space] <=> Nitric oxide [cytosol]

38. Octadecenoate  n C181  transport in via uniport (OCDCEAt)
   Octadecenoate (n-C18:1) [extracellular space] <=> Octadecenoate (n-C18:1) [cytosol]

39. Ornithine transport via diffusion (ORNt)
   Ornithine [extracellular space] <=> Ornithine [cytosol]
   Genes: k141_140_11

40. Heme transport (PHEMEt)
   Protoheme [extracellular space] <=> Protoheme [cytosol]

41. Phosphate reversible transport via symport (PIt2r)
   H+ [extracellular space] + Phosphate [extracellular space] => H+ [cytosol] + Phosphate [cytosol]
   Genes: k141_105_23

42. L proline reversible transport via proton symport (PROt2r)
   H+ [extracellular space] + L-Proline [extracellular space] => H+ [cytosol] + L-Proline [cytosol]
   Genes: k141_10_15 or k141_136_31 or k141_174_68 or k141_5_14

43. Na+/Proline-L symporter (PROt4)
   Sodium [extracellular space] + L-Proline [extracellular space] => Sodium [cytosol] + L-Proline [cytosol]
   Genes: k141_174_68

44. Spermidine transport in via proton antiport (SPMDt3i)
   H+ [extracellular space] + Spermidine [cytosol] => H+ [cytosol] + Spermidine [extracellular space]

45. Succinate transport via proton symport (SUCCt2r)
   H+ [extracellular space] + Succinate [extracellular space] => H+ [cytosol] + Succinate [cytosol]
   Genes: k141_64_49

46. Thymidine transport in via sodium symport (THMDt4)
   Sodium [extracellular space] + Thymidine [extracellular space] => Sodium [cytosol] + Thymidine [cytosol]
   Genes: k141_148_13

47. Thymine reversible transport via facilated diffusion (THYMt)
   Thymine [extracellular space] <=> Thymine [cytosol]
   Genes: k141_65_14

48. Uracil transport via facilated diffusion (URAt)
   Uracil [extracellular space] <=> Uracil [cytosol]
   Genes: k141_65_14 or k141_72_78

49. Urea transport via facilitate diffusion (UREAt)
   Urea [extracellular space] <=> Urea [cytosol]
   Genes: k141_136_31 or k141_174_68

50. Uridine transport in via proton symport (URIt2)
   H+ [extracellular space] + Uridine [extracellular space] => H+ [cytosol] + Uridine [cytosol]
   Genes: k141_148_13

51. D xylose reversible transport (XYLt)
   D-Xylose [extracellular space] <=> D-Xylose [cytosol]
   Genes: k141_148_1